1262993.0 (lanl/friendlyNets): Pentose phosphate pathway
Organism: Firmicutes bacterium CAG:791
14 reactions and 15 genes.
The model file names no subsystems; reactions are grouped by the subsystem or pathway that their identifiers have in BiGG, VMH, KEGG or MetaCyc, so a group may be only a fragment of its pathway.

- ATP + D-Ribose -> ADP + H+ + ribose-5-phosphate in the cytosol. ATP:D-ribose 5-phosphotransferase (EC 2.7.1.15), encoded by CCX66936.1 or CCX66018.1.
- ribose-5-phosphate <-> D-Ribulose5-phosphate in the cytosol. D-ribose-5-phosphate aldose-ketose-isomerase (EC 5.3.1.6), encoded by CCX63670.1.
- D-Ribulose5-phosphate <-> D-Xylulose5-phosphate in the cytosol. D-Ribulose-5-phosphate 3-epimerase (EC 5.1.3.1), encoded by CCX63580.1.
- Phosphate + D-Xylulose5-phosphate -> H2O + Glyceraldehyde3-phosphate + Acetylphosphate in the cytosol. D-Xylulose 5-phosphate D-glyceraldehyde-3-phosphate-lyase (adding phosphate; acetyl-phosphate-forming) (EC 4.1.2.22, 4.1.2.9), encoded by CCX64972.1.
- 2-Keto-3-deoxy-6-phosphogluconate <-> Pyruvate + Glyceraldehyde3-phosphate in the cytosol. 2-dehydro-3-deoxy-D-gluconate-6-phosphate D-glyceraldehyde-3-phosphate-lyase (EC 4.1.2.-, 4.1.2.14), encoded by CCX65858.1.
- deoxyribose-5-phosphate <-> Acetaldehyde + Glyceraldehyde3-phosphate in the cytosol. 2-deoxy-D-ribose-5-phosphate acetaldehyde-lyase (D-glyceraldehyde-3-phosphate-forming) (EC 4.1.2.4), encoded by CCX63924.1.
- Sedoheptulose7-phosphate + Glyceraldehyde3-phosphate <-> ribose-5-phosphate + D-Xylulose5-phosphate in the cytosol. Sedoheptulose-7-phosphate:D-glyceraldehyde-3-phosphate glycolaldehyde transferase (EC 2.2.1.1), encoded by CCX63578.1 or CCX63576.1.
- ATP + ribose-5-phosphate <-> AMP + H+ + PRPP in the cytosol. ATP:D-ribose-5-phosphate diphosphotransferase (EC 2.7.6.1), encoded by CCX63647.1 or CCX65997.1.
- 2-keto-3-deoxygluconate + ATP -> ADP + H+ + 2-Keto-3-deoxy-6-phosphogluconate in the cytosol. ATP:2-dehydro-3-deoxy-D-gluconate 6-phosphotransferase (EC 2.7.1.178, 2.7.1.45), encoded by CCX65857.1.
- Glycerate + ATP -> ADP + H+ + 2-Phospho-D-glycerate in the cytosol. ATP:(R)-glycerate 2-phosphotransferase (EC 2.7.1.-, 2.7.1.165, 2.7.1.31), encoded by CCX67364.1.
- 6-phospho-D-glucono-1-5-lactone + H2O -> 6-Phospho-D-gluconate + H+ in the cytosol. 6-Phospho-D-glucono-1,5-lactone lactonohydrolase (EC 3.1.1.31), encoded by CCX63497.1.
- ADP + H+ + deoxyribose-5-phosphate <-> Thyminose + ATP in the cytosol. Deoxyribokinase (EC 2.7.1.15), encoded by CCX66936.1 or CCX66018.1.
- GLCN + ATP -> ADP + H+ + 6-Phospho-D-gluconate in the cytosol. ATP:D-Gluconate 6-phosphotransferase (EC 2.7.1.12), encoded by CCX66967.1.
- D-fructose-6-phosphate + D-Erythrose4-phosphate -> Glyceraldehyde3-phosphate + Sedoheptulose7-phosphate in the cytosol. sedoheptulose-7-phosphate:D-glyceraldehyde-3-phosphate glyceronetransferase (EC 2.2.1.2), no gene assigned.

Genes: CCX65858.1, CCX63670.1, CCX66936.1, CCX66018.1, CCX65857.1, CCX63580.1, CCX67364.1, CCX63497.1, CCX63924.1, CCX63647.1, CCX65997.1, CCX64972.1, CCX63578.1, CCX63576.1, CCX66967.1